One subsystem of Path2Models BMID000000140514, a genome-scale metabolic model of Exiguobacterium sibiricum (strain DSM 17290 / JCM 13490 / 255-15): 1 reaction and 1 gene.
The model assigns no subsystems; reactions are grouped by the KEGG pathway of their KEGG reaction, so a group may be only a fragment of its pathway. Arrows are two-way because the pipeline did not curate directions.

1. delta2-isopentenyl-diphosphate:tRNA isopentenyltransferase, EC 2.5.1.75, 2.5.1.8
   Dimethylallyl diphosphate + polynucleotide <=> diphosphate(3-) + tRNA containing 6-isopentenyladenosine  (intracellular)
   Genes: miaA
   KEGG R01122

Subsystem: Zeatin biosynthesis